model_1 (rafaefarrukh/BSc_Thesis): Folate biosynthesis
Organism: an organism or community that the file does not name
3 reactions and 2 genes.
The model file names no subsystems; reactions are grouped by the subsystem or pathway that their identifiers have in BiGG, VMH, KEGG or MetaCyc, so a group may be only a fragment of its pathway.

reaction | equation | compartment | EC | gene rule | PMID
DACL | 4-aminobenzoate-glutamate + H2O + H+ <-> 4-Aminobenzoate + D-Glutamate | cytosol | - | - | -
DHPS: Dihydropteroate synthase | 2 Amino 4 hydroxy 6 hydroxymethyl 7 8 dihydropteridine + 4-Aminobenzoate -> Dihydropteroate + H2O | cytosol | - | BHNFPM_00105 | -
DHNPA_1: Dihydroneopterin aldolase | Dihydroneopterin -> 2 Amino 4 hydroxy 6 hydroxymethyl 7 8 dihydropteridine + Glycolaldehyde | cytosol | - | BHNFPM_00106 | -